starch degradation in an organism or community that the file does not name
Subsystem of Oxford Tomato Core Model (rtsantos3/RiceMM), a genome-scale metabolic model of an organism or community that the file does not name. It holds 4 reactions.

reaction | equation | compartment | EC | gene rule | PMID
PHOSPHOGLUCMUT-RXN:Phosphoglucomutase | GLC-1-P ⇌ GLC-6-P | plastid | 5.4.2.2 | - | -
RXN-1827:NIL | H2O + 2 STARCH → MALTOSE | plastid | 3.2.1.2 | - | -
RXN-2141:NIL | H2O + MALTOSE → 2 beta-D-Glucose | plastid | 3.2.1.20 | - | -
PHOSPHOGLUCMUT-RXN:Phosphoglucomutase | GLC-1-P ⇌ GLC-6-P | cytoplasm | 5.4.2.2 | - | -